reduced_model_S42 (LewisLabUCSD/iCHO3K): THIAMINE METABOLISM
Organism: an organism or community that the file does not name
5 reactions and 2 genes.

- h2o + thiamine diphosphate -> H+ + phosphate + thiamin monophosphate in the mitochondrion. thiamin pyrophosphatase, mitochondrial (EC 3.6.1, 3.6.1.-, 3.6.1.15), no gene assigned.
- h2o + thiamin monophosphate -> phosphate + thiamin in the cytosol. thiamin phosphatase (EC 3.1.3.2), no gene assigned.
- atp c10h12n5o13p3 + thiamin -> amp c10h12n5o7p + H+ + thiamine diphosphate in the cytosol. Thiamin pyrophosphokinase (EC 2.7.6.2), encoded by Tpk1.
- atp c10h12n5o13p3 + thiamine diphosphate -> adp c10h12n5o10p2 + thiamin triphosphate c12h16n4o10p3s in the cytosol. thiamine-diphosphate kinase (EC 2.7.4.15, 2.7.6.2), no gene assigned.
- h2o + thiamin triphosphate c12h16n4o10p3s -> H+ + phosphate + thiamine diphosphate in the cytosol. thiamine-triphosphatase (EC 3.6.1.28), encoded by Thtpa.

Genes: Thtpa, Tpk1